Tryptophan metabolism in Shigella dysenteriae 225 75
Subsystem of AGORA2 Shigella dysenteriae 225 75, a genome-scale metabolic model of Shigella dysenteriae 225 75, version 2.01. It holds 9 reactions and 12 genes.

1. Acetyl Coenzyme A C-Acetyltransferase (ACACT1r), EC 2.3.1.9
   2 Acetyl-CoA <-> Acetoacetyl-CoA + Coenzyme A  (cytosol)
   Genes: (BD80_RS09600 or BD80_RS03430) or (BD80_RS03430 or BD80_RS09600 or BD80_RS06950)
   Rhea 21039; KEGG R00238; MetaNetX MNXR95194

2. anthranilate synthase (ANS), EC 4.1.3.27
   chorismate + L-glutamine -> anthranilate + L-glutamate + proton + Pyruvate  (cytosol)
   Genes: 766143.3.1698_2_5.peg or 766143.3.1699_1.peg or 766143.3.1700_1.peg
   MetaNetX MNXR32743

3. anthranilate phosphoribosyltransferase (ANPRT), EC 2.4.2.18
   anthranilate + 5-Phospho-alpha-D-ribose 1-diphosphate -> Diphosphate + N-(5-Phospho-D-ribosyl)anthranilate  (cytosol)
   Genes: 766143.3.1698_2_5.peg
   MetaNetX MNXR68365

4. phosphoribosylanthranilate isomerase (PRAI), EC 5.3.1.24
   N-(5-Phospho-D-ribosyl)anthranilate <-> 1-(2-Carboxyphenylamino)-1-deoxy-D-ribulose 5-phosphate  (cytosol)
   Genes: 766143.3.1697_9_6.peg
   MetaNetX MNXR4422

5. indole-3-glycerol-phosphate synthase (IGPS), EC 4.1.1.48
   1-(2-Carboxyphenylamino)-1-deoxy-D-ribulose 5-phosphate + proton -> C-(3-Indolyl)-glycerol 3-phosphate + Carbon dioxide + Water  (cytosol)
   Genes: 766143.3.1697_9_6.peg
   MetaNetX MNXR3091

6. tryptophan synthase (indoleglycerol phosphate) (TRPS1), EC 4.2.1.20
   C-(3-Indolyl)-glycerol 3-phosphate + L-serine -> Glyceraldehyde 3-phosphate + Water + L-tryptophan  (cytosol)
   Genes: 766143.3.1695_10.peg or 766143.3.1696_11.peg
   MetaNetX MNXR7565

7. (1S,2R)-1-C-(indol-3-yl)glycerol 3-phosphate (TRPS3r), EC 4.2.1.20
   C-(3-Indolyl)-glycerol 3-phosphate <-> Glyceraldehyde 3-phosphate + Indole  (cytosol)
   Genes: BD80_RS14775 and BD80_RS14770
   MetaNetX MNXR9546

8. tryptophan synthase (indole) (TRPS2), EC 4.2.1.122, 4.2.1.20
   Indole + L-serine -> Water + L-tryptophan  (cytosol)
   Genes: BD80_RS14775 and BD80_RS14770

9. anthranilate synthase 2 (ANS2), EC 4.1.3.27
   chorismate + Ammonium -> anthranilate + Water + proton + Pyruvate  (cytosol)
   Genes: unknown gene and BD80_RS14760
   MetaNetX MNXR81688

Genes: BD80_RS09600, BD80_RS03430, BD80_RS06950, 766143.3.1698_2_5.peg, 766143.3.1699_1.peg, 766143.3.1700_1.peg, BD80_RS14760, 766143.3.1697_9_6.peg, 766143.3.1695_10.peg, 766143.3.1696_11.peg, BD80_RS14775, BD80_RS14770